Pathway: Peroxisome - Staphylococcus aureus subsp. aureus FDAARGOS_5
KEGG pathway sauf04146
Organism: Staphylococcus aureus subsp. aureus FDAARGOS_5 (Prokaryotes > Bacteria > Bacilli > Staphylococcus)
Genes are placed on KEGG's reference pathway by orthology. The organism may not use every step.
Class: Cellular Processes > Transport and catabolism

## Genes
- X998_0209: long-chain fatty acid--CoA ligase [K01897; EC 6.2.1.3]
- mvk (X998_0631): mevalonate kinase [K00869; EC 2.7.1.36]
- X998_1708: isocitrate dehydrogenase (NADP(+)) [K00031; EC 1.1.1.42]
- X998_1344: catalase [K03781; EC 1.11.1.6]
- X998_0113: Superoxide dismutase [Mn/Fe] 2 [K04564; EC 1.15.1.1]
- X998_1578: superoxide dismutase [K04564; EC 1.15.1.1]
